AGORA2 Staphylococcus aureus M2: Pentose phosphate pathway
Organism: Staphylococcus aureus M2
21 reactions and 19 genes.

- ATP + 2-deoxy-D-ribose → 2-deoxy-D-ribose 5-phosphate(2-) + ADP + H+ in the cytosol. Deoxyribokinase (EC 2.7.1.15), encoded by C679_RS0107375 or C679_RS0105970. Rhea 30874; KEGG R02750; MetaNetX MNXR97781.
- 2-deoxy-D-ribose 5-phosphate(2-) ⇌ Acetaldehyde + Glyceraldehyde 3-phosphate in the cytosol. 2-Deoxy-D-ribose-5-phosphate acetaldehyde-lyase (EC 4.1.2.4), encoded by C679_RS0115075. MetaNetX MNXR50871.
- Glyceraldehyde 3-phosphate + Sedoheptulose 7-phosphate ⇌ D-Erythrose 4-phosphate + D-Fructose 6-phosphate in the cytosol. Transaldolase (EC 2.2.1.2), encoded by 1233245.3.372_41.peg. KEGG R01827; MetaNetX MNXR104715.
- Sedoheptulose 1,7-bisphosphate ⇌ Dihydroxyacetone phosphate + D-Erythrose 4-phosphate in the cytosol. Sedoheptulose 1,7-bisphosphate D-glyceraldehyde-3-phosphate-lyase (EC 4.1.2.13), encoded by C679_RS0107510 or C679_RS0106905. MetaNetX MNXR2186.
- D-Erythrose 4-phosphate + D-xylulose 5-phosphate(2-) ⇌ D-Fructose 6-phosphate + Glyceraldehyde 3-phosphate in the cytosol. Transketolase (EC 2.2.1.1), encoded by 1233245.3.1925_42.peg. KEGG R01830; MetaNetX MNXR104869.
- alpha-D-Ribose 5-phosphate + D-xylulose 5-phosphate(2-) ⇌ Glyceraldehyde 3-phosphate + Sedoheptulose 7-phosphate in the cytosol. Transketolase (EC 2.2.1.1), encoded by 1233245.3.1925_42.peg. MetaNetX MNXR104868.
- ATP + Sedoheptulose 7-phosphate → ADP + H+ + Sedoheptulose 1,7-bisphosphate in the cytosol. ATPSedoheptulose 7-phosphate 1-phosphotransferase (EC 2.7.1.11), encoded by C679_RS0101540. MetaNetX MNXR4174.
- 2-Deoxy-D-ribose 1-phosphate ⇌ 2-deoxy-D-ribose 5-phosphate(2-) in the cytosol. 2-Deoxy-D-Ribose 1-Phosphate 1, 5-Phosphomutase Ec:5.4.2.7, encoded by C679_RS0113755. MetaNetX MNXR4396.
- beta-D-glucose 6-phosphate + NADP+ ⇌ 6-phospho-D-glucono-1,5-lactone + H+ + NADPH in the cytosol. beta-D-Glucose-6-phosphateNADP+ 1-oxoreductase (EC 1.1.1.49), encoded by 1233245.3.1964_46.peg. MetaNetX MNXR2456.
- 6-phospho-D-glucono-1,5-lactone + H2O → 6-Phospho-D-gluconate + H+ in the cytosol. 6-Phosphogluconolactonase (EC 3.1.1.31), encoded by 1233245.3.888_32.peg. Rhea 12559; KEGG R02035; MetaNetX MNXR102539.
- 6-Phospho-D-gluconate + NADP+ → CO2 + NADPH + D-ribulose 5-phosphate(2-) in the cytosol. Phosphogluconate Dehydrogenase (EC 1.1.1.351, 1.1.1.44), encoded by 1233245.3.1971_18.peg. Rhea 10119; KEGG R01528; MetaNetX MNXR100389.
- D-ribulose 5-phosphate(2-) ⇌ D-xylulose 5-phosphate(2-) in the cytosol. Ribulose 5-Phosphate 3-Epimerase (EC 5.1.3.1), encoded by C679_RS0103025. KEGG R01529; MetaNetX MNXR104083.
- alpha-D-Ribose 5-phosphate ⇌ D-ribulose 5-phosphate(2-) in the cytosol. Ribose-5-Phosphate Isomerase (EC 5.3.1.6), encoded by C679_RS0105390. MetaNetX MNXR104084.
- D-Glucose 6-phosphate + NADP+ → 6-phospho-D-glucono-1,5-lactone + H+ + NADPH in the cytosol. glucose 6-phosphate dehydrogenase, encoded by 1233245.3.1964_46.peg.
- ATP + D-gluconate → 6-Phospho-D-gluconate + ADP + H+ in the cytosol. gluconokinase (EC 2.7.1.12), encoded by C679_RS0104490. Rhea 19436; KEGG R01737; MetaNetX MNXR100390.
- alpha-D-Ribose 1-phosphate ⇌ alpha-D-Ribose 5-phosphate in the cytosol. Phosphopentomutase (EC 5.4.2.-, 5.4.2.2, 5.4.2.7), encoded by C679_RS0113755. MetaNetX MNXR103115.
- ATP + alpha-D-Ribose 5-phosphate ⇌ AMP + H+ + 5-Phospho-alpha-D-ribose 1-diphosphate in the cytosol. Phosphoribosylpyrophosphate Synthetase (EC 2.7.6.1), encoded by C679_RS0107805. MetaNetX MNXR103215.
- ATP + D-ribose → ADP + H+ + alpha-D-Ribose 5-phosphate in the cytosol. Ribokinase (EC 2.7.1.15), encoded by C679_RS0107375 or C679_RS0105970. MetaNetX MNXR103431.
- ATP + D-ribulose → ADP + H+ + D-ribulose 5-phosphate(2-) in the cytosol. D-Ribulokinase (EC 2.7.1.47), encoded by C679_RS0108995.
- ATP + L-Ribulose → ADP + H+ + L-Ribulose 5-phosphate in the cytosol. L-ribulokinase (L-ribulose) (EC 2.7.1.16), encoded by C679_RS0108995. MetaNetX MNXR5448.
- NAD+ + xylitol ⇌ H+ + NADH + D-xylulose in the cytosol. Xylitol Dehydrogenase (D-Xyulose-Forming) (EC 1.1.1.9), encoded by C679_RS0112140 or C679_RS0110055. MetaNetX MNXR84426.